Vitamin B2 metabolism in an organism or community that the file does not name
Subsystem of Aliivibrio_sp_A26_bc70_testmultiplegenomes (TheMEMOLab/SalmonMicrobialGenomeAtlas_SMGA), a genome-scale metabolic model of an organism or community that the file does not name. It holds 10 reactions and 15 genes.

1. 3,4-Dihydroxy-2-butanone-4-phosphate synthase, EC 4.1.99.12
   D-ribulose 5-phosphate(2-) => 3,4-dihydroxy-2-butanone 4-phosphate + Formate + H+  (cytosol)
   Genes: Aliivibrio_sp._A26_bc70__testmultiplegenomes.RAST.CDS.2163

2. riboflavin synthase, EC 2.5.1.78, 2.5.1.9
   4-(1-D-Ribitylamino)-5-aminouracil + 3,4-dihydroxy-2-butanone 4-phosphate => 6,7-Dimethyl-8-(1-D-ribityl)lumazine + 2 H2O + phosphate  (cytosol)
   Genes: Aliivibrio_sp._A26_bc70__testmultiplegenomes.RAST.CDS.2162

3. riboflavin synthase, EC 2.5.1.9
   2 6,7-Dimethyl-8-(1-D-ribityl)lumazine => 4-(1-D-Ribitylamino)-5-aminouracil + Riboflavin  (cytosol)
   Genes: Aliivibrio_sp._A26_bc70__testmultiplegenomes.RAST.CDS.2164 or Aliivibrio_sp._A26_bc70__testmultiplegenomes.RAST.CDS.1374

4. Riboflavin Kinase, EC 2.7.1.26
   ATP + Riboflavin => ADP + FMN + H+  (cytosol)
   Genes: Aliivibrio_sp._A26_bc70__testmultiplegenomes.RAST.CDS.2420

5. FMN Adenylyltransferase, EC 2.7.7.2
   ATP + FMN + H+ => FAD + Diphosphate  (cytosol)
   Genes: Aliivibrio_sp._A26_bc70__testmultiplegenomes.RAST.CDS.2420

6. GTP cyclohydrolase II
   GTP + 3 H2O => 2,5-Diamino-6-hydroxy-4-(5-phosphoribosylamino)-pyrimidine + Formate + 2 H+ + Diphosphate  (cytosol)
   Genes: Aliivibrio_sp._A26_bc70__testmultiplegenomes.RAST.CDS.2163 or Aliivibrio_sp._A26_bc70__testmultiplegenomes.RAST.CDS.1661

7. diaminohydroxyphosphoribosylaminopyrimidine deaminase
   2,5-Diamino-6-hydroxy-4-(5-phosphoribosylamino)-pyrimidine + H2O + H+ => 5-Amino-6-(5-phosphoribosylamino)uracil + Ammonium  (cytosol)
   Genes: Aliivibrio_sp._A26_bc70__testmultiplegenomes.RAST.CDS.2165 or Aliivibrio_sp._A26_bc70__testmultiplegenomes.RAST.CDS.2166

8. 5-amino-6-(5-phosphoribosylamino)uracil reductase, EC 1.1.1.193
   5-Amino-6-(5-phosphoribosylamino)uracil + H+ + NADPH => 5-Amino-6-(5-phosphoribitylamino)uracil + NADP+  (cytosol)
   Genes: Aliivibrio_sp._A26_bc70__testmultiplegenomes.RAST.CDS.2165 or Aliivibrio_sp._A26_bc70__testmultiplegenomes.RAST.CDS.2166

9. GTP diphosphokinase, EC 2.7.6.5
   ATP + GTP => AMP + Guanosine 3-diphosphate 5-triphosphate + H+  (cytosol)
   Genes: Aliivibrio_sp._A26_bc70__testmultiplegenomes.RAST.CDS.634 or Aliivibrio_sp._A26_bc70__testmultiplegenomes.RAST.CDS.14

10. 5-Nucleotidase (dTMP), EC 3.1.3.35, 3.1.3.5, 3.1.3.89
   H2O + NMN => phosphate + N-Ribosylnicotinamide  (cytosol)
   Genes: (Aliivibrio_sp._A26_bc70__testmultiplegenomes.RAST.CDS.1355 or Aliivibrio_sp._A26_bc70__testmultiplegenomes.RAST.CDS.1259 or Aliivibrio_sp._A26_bc70__testmultiplegenomes.RAST.CDS.3750 or Aliivibrio_sp._A26_bc70__testmultiplegenomes.RAST.CDS.2084) or Aliivibrio_sp._A26_bc70__testmultiplegenomes.RAST.CDS.643